Pathway: Pyrimidine metabolism - Phaeobacter inhibens 2.10
KEGG pathway pgl00240
Organism: Phaeobacter inhibens 2.10 (Prokaryotes > Bacteria > Alphaproteobacteria > Phaeobacter)
Derived from the reference map by orthology, which does not show that the pathway is active here.
Class: Metabolism > Nucleotide metabolism

Pyrimidine degradation, uracil => beta-alanine, thymine => 3-aminoisobutanoate (module M00046, complete in this genome)
1) Uracil <=> 5,6-Dihydrouracil. 5,6-Dihydrouracil + NAD+ <=> Uracil + NADH + H+ (R00977, EC 1.3.1.1). Catalysed by dihydropyrimidine dehydrogenase (NAD+) subunit PreT: PGA2_c12780; dihydropyrimidine dehydrogenase (NAD+) subunit PreA: PGA2_c12790.
2) 5,6-Dihydrouracil <=> 3-Ureidopropionate. 5,6-Dihydrouracil + H2O <=> 3-Ureidopropionate (R02269, EC 3.5.2.2). Catalysed by dihydropyrimidinase: dht (PGA2_c12820).
3) 3-Ureidopropionate => beta-Alanine. 3-Ureidopropionate + H2O <=> beta-Alanine + CO2 + Ammonia (R00905, EC 3.5.1.6). Catalysed by beta-ureidopropionase / N-carbamoyl-L-amino-acid hydrolase: amaB (PGA2_c12810).
4) New starting compound: Thymine <=> (R)-5,6-Dihydrothymine. (R)-5,6-Dihydrothymine + NAD+ <=> Thymine + NADH + H+ (R11026, EC 1.3.1.1). Catalysed by dihydropyrimidine dehydrogenase (NAD+) subunit PreT: PGA2_c12780; dihydropyrimidine dehydrogenase (NAD+) subunit PreA: PGA2_c12790.
5) (R)-5,6-Dihydrothymine <=> (R)-3-Ureidoisobutyrate. (R)-5,6-Dihydrothymine + H2O <=> (R)-3-Ureidoisobutyrate (R03055, EC 3.5.2.2). Catalysed by dihydropyrimidinase: dht.
6) (R)-3-Ureidoisobutyrate => (R)-3-Amino-2-methylpropanoate. (R)-3-Ureidoisobutyrate + H2O <=> (R)-3-Amino-2-methylpropanoate + CO2 + Ammonia (R04666, EC 3.5.1.6). Catalysed by beta-ureidopropionase / N-carbamoyl-L-amino-acid hydrolase: amaB.

Pyrimidine ribonucleotide biosynthesis, UMP => UDP/UTP,CDP/CTP (module M00052, complete in this genome)
1) UMP <=> UDP. ATP + UMP <=> ADP + UDP (R00158, EC 2.7.4.22). Catalysed by uridylate kinase: pyrH (PGA2_c14110).
2) UDP <=> UTP. ATP + UDP <=> ADP + UTP (R00156, EC 2.7.4.6). Catalysed by nucleoside-diphosphate kinase: ndk (PGA2_c18460).
3) UTP => CTP. ATP + UTP + Ammonia <=> ADP + Orthophosphate + CTP (R00571, EC 6.3.4.2). Catalysed by CTP synthase: pyrG (PGA2_c21920). Alternatively: ATP + UTP + L-Glutamine + H2O <=> ADP + Orthophosphate + CTP + L-Glutamate (R00573, EC 6.3.4.2). Catalysed by CTP synthase: pyrG.
4) CTP <=> CDP. ATP + CDP <=> ADP + CTP (R00570, EC 2.7.4.6). Catalysed by nucleoside-diphosphate kinase: ndk.

De novo pyrimidine biosynthesis, glutamine (+ PRPP) => UMP (module M00051, partly present)
1) L-Glutamine => Carbamoyl phosphate. 2 ATP + L-Glutamine + HCO3- + H2O <=> 2 ADP + Orthophosphate + L-Glutamate + Carbamoyl phosphate (R00575, EC 6.3.5.5). Catalysed by carbamoyl-phosphate synthase large subunit: carB (PGA2_c22570); carbamoyl-phosphate synthase small subunit: carA (PGA2_c06230).
2) Carbamoyl phosphate => N-Carbamoyl-L-aspartate. Carbamoyl phosphate + L-Aspartate <=> Orthophosphate + N-Carbamoyl-L-aspartate (R01397, EC 2.1.3.2). Catalysed by aspartate carbamoyltransferase catalytic subunit: pyrB (PGA2_c02640).
3) N-Carbamoyl-L-aspartate <=> (S)-Dihydroorotate. (S)-Dihydroorotate + H2O <=> N-Carbamoyl-L-aspartate (R01993, EC 3.5.2.3). Catalysed by dihydroorotase: pyrC1 (PGA2_c02610), pyrC2 (PGA2_c10760).
4) (S)-Dihydroorotate <=> Orotate. (S)-Dihydroorotate + Quinone <=> Orotate + Hydroquinone (R01868, EC 1.3.5.2). Catalysed by dihydroorotate dehydrogenase: pyrD (PGA2_c12140).
5) Orotate + 5-Phospho-alpha-D-ribose 1-diphosphate <=> Orotidine 5'-phosphate. Orotidine 5'-phosphate + Diphosphate <=> Orotate + 5-Phospho-alpha-D-ribose 1-diphosphate (R01870, EC 2.4.2.10). Catalysed by orotate phosphoribosyltransferase: PGA2_c10750.
6) Orotidine 5'-phosphate => UMP. Orotidine 5'-phosphate <=> UMP + CO2 (R00965, EC 4.1.1.23). Catalysed by orotidine-5'-phosphate decarboxylase: pyrF (PGA2_c30720).

Pyrimidine deoxyribonucleotide biosynthesis, UDP => dTTP (module M00938, partly present)
1) UDP => dUDP. dUDP + Thioredoxin disulfide + H2O <=> Thioredoxin + UDP (R02018, EC 1.17.4.1). Catalysed by ribonucleoside-diphosphate reductase alpha chain: PGA2_c06450, nrdJ (PGA2_c16580).
2) dUDP <=> dUTP. ATP + dUDP <=> ADP + dUTP (R02331, EC 2.7.4.6). Catalysed by nucleoside-diphosphate kinase: ndk.
3) dUTP => dUMP. dUTP + H2O <=> dUMP + Diphosphate (R02100, EC 3.6.1.23). Catalysed by dUTP diphosphatase: dut (PGA2_c24660).
4) dUMP => dTMP. dUMP + 5,10-Methylenetetrahydrofolate <=> Dihydrofolate + dTMP (R02101, EC 2.1.1.45). Catalysed by thymidylate synthase: thyA (PGA2_c20030).
5) dTMP => dTDP. ATP + dTMP <=> ADP + dTDP (R02094, EC 2.7.4.9). Catalysed by dTMP kinase: PGA2_c07790.
6) dTDP <=> dTTP. ATP + dTDP <=> ADP + dTTP (R02093, EC 2.7.4.6). Catalysed by nucleoside-diphosphate kinase: ndk.

Deoxyribonucleotide biosynthesis, ADP/GDP/CDP/UDP => dATP/dGTP/dCTP/dUTP (module M00053, partly present)
1) ADP => dADP. dADP + Thioredoxin disulfide + H2O <=> Thioredoxin + ADP (R02017, EC 1.17.4.1). Catalysed by ribonucleoside-diphosphate reductase alpha chain: PGA2_c06450, nrdJ.
2) dADP => dATP. ATP + dADP <=> ADP + dATP (R01137, EC 2.7.4.6). Catalysed by nucleoside-diphosphate kinase: ndk.
3) New starting compound: GDP => dGDP. dGDP + Thioredoxin disulfide + H2O <=> GDP + Thioredoxin (R02019, EC 1.17.4.1). Catalysed by ribonucleoside-diphosphate reductase alpha chain: PGA2_c06450, nrdJ.
4) dGDP => dGTP. ATP + dGDP <=> ADP + dGTP (R01857, EC 2.7.4.6). Catalysed by nucleoside-diphosphate kinase: ndk.
5) New starting compound: CDP => dCDP. dCDP + Thioredoxin disulfide + H2O <=> Thioredoxin + CDP (R02024, EC 1.17.4.1). Catalysed by ribonucleoside-diphosphate reductase alpha chain: PGA2_c06450, nrdJ.
6) dCDP <=> dCTP. ATP + dCDP <=> ADP + dCTP (R02326, EC 2.7.4.6). Catalysed by nucleoside-diphosphate kinase: ndk.
7) New starting compound: UDP => dUDP. Reaction R02018 (PGA2_c06450, nrdJ), as in step 1 of module M00938.
8) dUDP <=> dUTP. Reaction R02331 (ndk), as in step 2 of module M00938.

Further reactions
* (Z)-3-Ureidoacrylate peracid => (Z)-3-Peroxyaminoacrylate. (Z)-3-Ureidoacrylate peracid + H2O <=> (Z)-3-Peroxyaminoacrylate + Carbamate (R09947, EC 3.5.1.110). Catalysed by ureidoacrylate peracid hydrolase: PGA2_c28620.
* Uracil => UMP. UMP + Diphosphate <=> Uracil + 5-Phospho-alpha-D-ribose 1-diphosphate (R00966, EC 2.4.2.9). Catalysed by uracil phosphoribosyltransferase: upp (PGA2_c11960).
* UMP => Uridine. UMP + H2O <=> Uridine + Orthophosphate (R00963, EC 3.1.3.5). Catalysed by 5'/3'-nucleotidase: surE (PGA2_c10620); 5'-nucleotidase / UDP-sugar diphosphatase: PGA2_c12160.
* Uracil <=> Pseudouridine 5'-phosphate. Uracil + D-Ribose 5-phosphate <=> Pseudouridine 5'-phosphate + H2O (R01055, EC 4.2.1.70). Catalysed by pseudouridylate synthase: PGA2_c14940.
* dUMP => dUDP. ATP + dUMP <=> ADP + dUDP (R02098, EC 2.7.4.9). Catalysed by dTMP kinase: PGA2_c07790.
* dUMP => Deoxyuridine. dUMP + H2O <=> Deoxyuridine + Orthophosphate (R02102, EC 3.1.3.5, 3.1.3.89). Catalysed by 5'/3'-nucleotidase: surE; 5'-nucleotidase: PGA2_c33600; 5'-nucleotidase / UDP-sugar diphosphatase: PGA2_c12160.
* Deoxyuridine => dUMP. ATP + Deoxyuridine <=> ADP + dUMP (R02099, EC 2.7.1.21). Catalysed by thymidine kinase: tdk (PGA2_c22670).
* Deoxyuridine <=> Uracil. Deoxyuridine + Orthophosphate <=> Uracil + 2-Deoxy-D-ribose 1-phosphate (R02484, EC 2.4.2.4). Catalysed by thymidine phosphorylase: deoA (PGA2_c11940).
* dTMP => Thymidine. dTMP + H2O <=> Thymidine + Orthophosphate (R01569, EC 3.1.3.5, 3.1.3.89). Catalysed by 5'/3'-nucleotidase: surE; 5'-nucleotidase: PGA2_c33600; 5'-nucleotidase / UDP-sugar diphosphatase: PGA2_c12160.
* Thymidine => dTMP. ATP + Thymidine <=> ADP + dTMP (R01567, EC 2.7.1.21). Catalysed by thymidine kinase: tdk.
* Thymidine <=> Thymine + 2-Deoxy-D-ribose 1-phosphate. Thymidine + Orthophosphate <=> Thymine + 2-Deoxy-D-ribose 1-phosphate (R01570, EC 2.4.2.4). Catalysed by thymidine phosphorylase: deoA.
* dTTP => dTMP. dTTP + H2O <=> dTMP + Diphosphate (R11323, EC 3.6.1.9, 3.6.1.-). Catalysed by nucleoside triphosphate diphosphatase: mazG (PGA2_c18660); nucleoside triphosphate pyrophosphatase: PGA2_c01560, PGA2_c33340.
* Ureidoacrylate => Aminoacrylate + Carbamate. Ureidoacrylate + H2O <=> Aminoacrylate + Carbamate (R09980, EC 3.5.1.110). Catalysed by ureidoacrylate peracid hydrolase: PGA2_c28620.
* UTP => UMP. UTP + H2O <=> UMP + Diphosphate (R00662, EC 3.6.1.9, 3.6.1.-). Catalysed by nucleoside triphosphate diphosphatase: mazG; nucleoside triphosphate pyrophosphatase: PGA2_c01560, PGA2_c33340.
* CTP => CMP. CTP + H2O <=> CMP + Diphosphate (R00515, EC 3.6.1.9, 3.6.1.-). Catalysed by nucleoside triphosphate diphosphatase: mazG; nucleoside triphosphate pyrophosphatase: PGA2_c01560, PGA2_c33340.
* Cytosine => Uracil. Cytosine + H2O <=> Uracil + Ammonia (R00974, EC 3.5.4.1). Catalysed by cytosine/creatinine deaminase: codA (PGA2_c24980).
* CMP => Cytidine. CMP + H2O <=> Cytidine + Orthophosphate (R00511, EC 3.1.3.5). Catalysed by 5'/3'-nucleotidase: surE; 5'-nucleotidase / UDP-sugar diphosphatase: PGA2_c12160.
* CMP <=> CDP. ATP + CMP <=> ADP + CDP (R00512, EC 2.7.4.25). Catalysed by CMP/dCMP kinase: cmk (PGA2_c04370).
* dCMP => Deoxycytidine. dCMP + H2O <=> Deoxycytidine + Orthophosphate (R01664, EC 3.1.3.5, 3.1.3.89). Catalysed by 5'/3'-nucleotidase: surE; 5'-nucleotidase: PGA2_c33600; 5'-nucleotidase / UDP-sugar diphosphatase: PGA2_c12160.
* dCMP <=> dCDP. ATP + dCMP <=> ADP + dCDP (R01665, EC 2.7.4.25). Catalysed by CMP/dCMP kinase: cmk.
* 2'-Deoxy-5-hydroxymethylcytidine-5'-diphosphate => 2'-Deoxy-5-hydroxymethylcytidine-5'-triphosphate. 2'-Deoxy-5-hydroxymethylcytidine-5'-diphosphate + ATP <=> 2'-Deoxy-5-hydroxymethylcytidine-5'-triphosphate + ADP (R00139, EC 2.7.4.6). Catalysed by nucleoside-diphosphate kinase: ndk.
* Deoxycytidine => Deoxyuridine. Deoxycytidine + H2O <=> Deoxyuridine + Ammonia (R02485, EC 3.5.4.5). Catalysed by cytidine deaminase: cdd (PGA2_c11930).
* dCTP => dUTP. dCTP + H2O <=> dUTP + Ammonia (R02325, EC 3.5.4.13). Catalysed by dCTP deaminase: PGA2_c11040.
* Cytidine => Uridine. Cytidine + H2O <=> Uridine + Ammonia (R01878, EC 3.5.4.5). Catalysed by cytidine deaminase: cdd.
* 5-Methylcytosine => Thymine. 5-Methylcytosine + H2O <=> Thymine + Ammonia (R01411, EC 3.5.4.1). Catalysed by cytosine/creatinine deaminase: codA.
* 2',3'-Cyclic UMP => 3'-UMP. 2',3'-Cyclic UMP + H2O <=> 3'-UMP (R03538, EC 3.1.4.16). Catalysed by 2',3'-cyclic-nucleotide 2'-phosphodiesterase / 3'-nucleotidase: cpdB1 (PGA2_c17730), cpdB2 (PGA2_c28140); 2',3'-cyclic-nucleotide 2'-phosphodiesterase: PGA2_c20730.
* 3'-UMP => Uridine. 3'-UMP + H2O <=> Uridine + Orthophosphate (R01877, EC 3.1.3.6). Catalysed by 2',3'-cyclic-nucleotide 2'-phosphodiesterase / 3'-nucleotidase: cpdB1, cpdB2; 5'/3'-nucleotidase: surE.
* 2',3'-Cyclic CMP => 3'-CMP. 2',3'-Cyclic CMP + H2O <=> 3'-CMP (R03929, EC 3.1.4.16). Catalysed by 2',3'-cyclic-nucleotide 2'-phosphodiesterase / 3'-nucleotidase: cpdB1, cpdB2; 2',3'-cyclic-nucleotide 2'-phosphodiesterase: PGA2_c20730.
* 3'-CMP => Cytidine. 3'-CMP + H2O <=> Cytidine + Orthophosphate (R02370, EC 3.1.3.6). Catalysed by 2',3'-cyclic-nucleotide 2'-phosphodiesterase / 3'-nucleotidase: cpdB1, cpdB2; 5'/3'-nucleotidase: surE.

Modules complete in this genome
* Pyrimidine degradation, uracil => beta-alanine, thymine => 3-aminoisobutanoate (M00046)
* Pyrimidine ribonucleotide biosynthesis, UMP => UDP/UTP,CDP/CTP (M00052)
